C_symbiosum (DriesClose/Validation-PaRMMoSaHN): histamine degradation
Organism: an organism or community that the file does not name
26 reactions and 2 genes.

- H2O + NADP + 2,5-Dioxopentanoate <=> 2 H+ + 2-Oxoglutarate + NADPH in the cytosol. 2,5-dioxopentanoate:NADP+ 5-oxidoreductase (EC 1.2.1.3, 1.1.1.70), encoded by NOEMGP_11310. KEGG R00264; MetaNetX MNXR106443.
- H2O + NAD + Acetaldehyde => 2 H+ + NADH + Acetate in the cytosol. Acetaldehyde:NAD+ oxidoreductase (EC 1.2.1.3, 1.1.1.70), encoded by NOEMGP_11310. KEGG R00710; MetaNetX MNXR95749.
- 2 H+ + NADH + beta-Alanine <=> H2O + NAD + 3-Aminopropanal in the cytosol. 3-aminopropanal:NAD+ oxidoreductase (EC 1.2.1.3, 1.1.1.70), encoded by NOEMGP_11310. KEGG R00904; MetaNetX MNXR95748.
- H2O + NAD + D-Glyceraldehyde => 2 H+ + NADH + Glycerate in the cytosol. D-Glyceraldehyde:NAD+ oxidoreductase (EC 1.2.1.3, 1.1.1.70), encoded by NOEMGP_11310. KEGG R01752; MetaNetX MNXR100310.
- H2O + NADP + 4-Aminobutanal => 2 H+ + NADPH + GABA in the cytosol. 4-Aminobutyraldehyde:NAD+ oxidoreductase (EC 1.2.1.3, 1.1.1.70), encoded by NOEMGP_11310. KEGG R01986; MetaNetX MNXR94991.
- H2O + O2 + Tryptamine => H2O2 + NH3 + Indoleacetaldehyde in the cytosol. Tryptamine:oxygen oxidoreductase(deaminating)(flavin-containing) (EC 1.4.3.4, 1.4.3.9), encoded by NOEMGP_16525. KEGG R02173; MetaNetX MNXR104952.
- H2O + NAD + Indoleacetaldehyde <=> 2 H+ + NADH + Indoleacetate in the cytosol. Indole-3-acetaldehyde:NAD+ oxidoreductase (EC 1.2.1.3, 1.1.1.70), encoded by NOEMGP_11310. KEGG R02678; MetaNetX MNXR95744.
- H2O + NAD + 4-Aminobutanal => 2 H+ + NADH + GABA in the cytosol. 4-aminobutanal:NAD+ 1-oxidoreductase (EC 1.2.1.3, 1.1.1.70), encoded by NOEMGP_11310. KEGG R02549; MetaNetX MNXR95191.
- H2O + NAD + 2-Propyn-1-al <=> 2 H+ + NADH + Propynoate in the cytosol. 2-Propyn-1-al:NAD+ oxidoreductase (EC 1.2.1.3, 1.1.1.70), encoded by NOEMGP_11310. KEGG R02940; MetaNetX MNXR107839.
- 2 H2O + NAD + Glucurone => 3 H+ + NADH + D-Glucarate in the cytosol. D-Glucuronolactone:NAD+ oxidoreductase (EC 1.2.1.3, 1.1.1.70), encoded by NOEMGP_11310. KEGG R02957; MetaNetX MNXR95753.
- H2O + NAD + 4-Trimethylammoniobutanal <=> 2 H+ + NADH + gamma-butyrobetaine in the cytosol. 4-Trimethylammoniobutanal:NAD+ 1-oxidoreductase (EC 1.2.1.3, 1.1.1.70), encoded by NOEMGP_11310. KEGG R03283; MetaNetX MNXR108074.
- H2O + NAD + Protocatechuatealdehyde <=> 2 H+ + NADH + Homoprotocatechuate in the cytosol. 3,4-Dihydroxyphenylacetaldehyde:NAD+ oxidoreductase (EC 1.2.1.3, 1.1.1.70), encoded by NOEMGP_11310. KEGG R03300; MetaNetX MNXR94831.
- H2O + NAD + 3-Oxo-2-methylpropanoate <=> 2 H+ + NADH + Methylmalonate in the cytosol. (S)-Methylmalonate semialdehyde:NAD+ oxidoreductase (EC 1.2.1.3, 1.1.1.70), encoded by NOEMGP_11310.
- H2O + NAD + Imidazole acetaldehyde <=> 2 H+ + NADH + 4-Imidazoleacetate in the cytosol. Imidazole acetaldehyde:NAD+ oxidoreductase (EC 1.2.1.3, 1.1.1.70), encoded by NOEMGP_11310. KEGG R04065; MetaNetX MNXR95745.
- H2O + NAD + 3alpha,7alpha-Dihydroxy-5beta-cholestan-26-al <=> 2 H+ + NADH + 3alpha,7alpha-Dihydroxy-5beta-cholestanate in the cytosol. 3alpha,7alpha-Dihydroxy-5beta-cholestan-26-al:NAD+ oxidoreductase (EC 1.2.1.3, 1.1.1.70), encoded by NOEMGP_11310. KEGG R04506; MetaNetX MNXR108934.
- H2O + NAD + 3,4-Dihydroxymandelaldehyde <=> 2 H+ + NADH + Dihydroxymandelic acid in the cytosol. 3,4-Dihydroxymandelaldehyde:NAD+ oxidoreductase (EC 1.2.1.3, 1.1.1.70), encoded by NOEMGP_11310. KEGG R04882; MetaNetX MNXR109188.
- H2O + NAD + 3-Methoxy-4-hydroxyphenylglycolaldehyde <=> 2 H+ + NADH + Vanillylmandelic acid in the cytosol. 3-Methoxy-4-hydroxyphenylglycolaldehyde:NAD+ oxidoreductase (EC 1.2.1.3, 1.1.1.70), encoded by NOEMGP_11310. KEGG R04891; MetaNetX MNXR109196.
- H2O + NAD + 5-Hydroxyindoleacetaldehyde <=> 2 H+ + NADH + 5-Hydroxyindoleacetate in the cytosol. 5-Hydroxyindoleacetaldehyde:NAD+ oxidoreductase (EC 1.2.1.3, 1.1.1.70), encoded by NOEMGP_11310. KEGG R04903; MetaNetX MNXR109205.
- H2O + NAD + N4-Acetylaminobutanal <=> 2 H+ + NADH + 4-Acetamidobutanoate in the cytosol. N4-Acetylaminobutanal:NAD+ oxidoreductase (EC 1.2.1.3, 1.1.1.70), encoded by NOEMGP_11310. KEGG R05050; MetaNetX MNXR101805.
- H2O + NAD + 2-Chloroethanal <=> 2 H+ + NADH + Chloroacetic acid in the cytosol. Chloroacetaldehyde:NAD+ oxidoreductase (EC 1.2.1.3, 1.1.1.70), encoded by NOEMGP_11310. KEGG R05286; MetaNetX MNXR109457.
- H2O + NAD + Perillaldehyde <=> 2 H+ + NADH + Perillic acid in the cytosol. Aldehyde:NAD+ oxidoreductase (EC 1.2.1.3, 1.1.1.70), encoded by NOEMGP_11310. KEGG R06366; MetaNetX MNXR110183.
- H2O + NAD + octanal <=> 2 H+ + NADH + octanoate in the cytosol. 1-octanal dehydrogenase (NAD+) (EC 1.2.1.3, 1.1.1.70), encoded by NOEMGP_11310. MetaNetX MNXR95760.
- H2O + NAD + 1-Octanal <=> 2 H+ + NADH + octanoate in the cytosol. fatty aldehyde dehydrogenase (EC 1.2.1.3, 1.1.1.70), encoded by NOEMGP_11310.
- H2O + NADP + Acetaldehyde => 2 H+ + NADPH + Acetate in the cytosol. aldehyde dehydrogenase, putative / antiquitin, putative (EC 1.2.1.3, 1.1.1.70), encoded by NOEMGP_11310.
- H2O + NAD + 3-Butyn-1-al <=> 2 H+ + NADH + 3-Butynoate in the cytosol. 3-Butyn-1-al:NAD+ oxidoreductase (EC 1.2.1.3, 1.1.1.70), encoded by NOEMGP_11310.
- H2O + NAD + 2-Oxopropanal => 2 H+ + Pyruvate + NADH in the cytosol. ALDEHYDE DEHYDROGENASE (EC 1.2.1.3, 1.1.1.70), encoded by NOEMGP_11310.

Genes: NOEMGP_11310, NOEMGP_16525